2775506928_genes (wtscott31/megasphaera-mjr8396c-gem): dTDP-L-rhamnose biosynthesis
Organism: an organism or community that the file does not name
7 reactions and 4 genes.

- Glucose-1-phosphate <=> D-glucose-6-phosphate in the cytosol. alpha-D-Glucose 1-phosphate 1,6-phosphomutase (EC 5.4.2.2), encoded by 2776382199. KEGG R08639; MetaNetX MNXR102548.
- Ribose 1-phosphate <=> ribose-5-phosphate in the cytosol. D-Ribose 1,5-phosphomutase (EC 5.4.2.2), encoded by 2776381848 or 2776382199. MetaNetX MNXR106810.
- Glucose-1-phosphate + TTP <=> PPi + dTDPglucose in the cytosol. dTTP:alpha-D-glucose-1-phosphate thymidylyltransferase (EC 2.7.7.24), encoded by 2776383100. KEGG R02328; MetaNetX MNXR99846.
- dTDPglucose => H2O + dTDP-4-oxo-6-deoxy-D-glucose in the cytosol. dTDPglucose 4,6-hydro-lyase (EC 4.2.1.46), encoded by 2776383101. KEGG R06513; MetaNetX MNXR104761.
- alpha-D-Hexose 1-phosphate <=> alpha-D-Hexose 6-phosphate in the cytosol. alpha-D-Hexose 1-phosphate 1,6-phosphomutase (EC 5.4.2.2), encoded by 2776382199. KEGG R03319; MetaNetX MNXR108091.
- Glucose-1-phosphate <=> beta-D-Glucose 6-phosphate in the cytosol. alpha-D-glucose 1,6-phosphomutase (EC 5.4.2.2), encoded by 2776382199.
- Ribose 1-phosphate <=> alpha-D-Ribose 5-phosphate in the cytosol. D-Ribose 1,5-phosphomutase (EC 5.4.2.2), encoded by 2776381848 or 2776382199.